SRR9220450.asm1 (Gibbons-Lab/2021_microbiome_course_data): Glycine, serine and threonine metabolism
Organism: an organism or community that the file does not name
8 reactions and 16 genes.
The model file names no subsystems; reactions are grouped by the subsystem or pathway that their identifiers have in BiGG, VMH, KEGG or MetaCyc, so a group may be only a fragment of its pathway.

1. CHOLD3
   Choline + NADP+ -> Betaine aldehyde + H+ + NADPH  (cytosol)
   Genes: k141_30_95 or k141_34_73

2. BEF
   Betaine aldehyde + FAD + H2O -> FADH2 + Glycine betaine + H+  (cytosol)
   Genes: k141_32_29

3. Betaine-aldehyde dehydrogenase, EC 1.2.1.8
   Betaine aldehyde + H2O + NAD+ -> Glycine betaine + 2 H+ + NADH  (cytosol)
   Genes: k141_32_30 or k141_60_224 or k141_68_22
   Rhea 15305, 15306; KEGG R02565; MetaNetX MNXR96237

4. DABAAT, EC 2.6.1.76
   L-2,4-Diaminobutanoate + 2-Oxoglutarate + H+ -> L-Aspartate 4-semialdehyde + L-Glutamate  (cytosol)
   Genes: k141_118_54
   Rhea 11160, 11161; KEGG R06977; MetaNetX MNXR97074

5. Glycine-cleavage complex, EC 1.4.4.2
   Glycine + H+ + Lipoylprotein S2X -> S Aminomethyldihydrolipoylprotein CH6NS2X + CO2  (cytosol)
   Genes: k141_118_253 or (k141_118_251 and k141_118_253) or (k141_118_252 and k141_118_253) or (k141_118_252 and k141_118_253 and k141_98_85)
   KEGG R03425; MetaNetX MNXR100067

6. 2-Oxobutanoate dehydrogenase, cytosolic
   2-Oxobutanoate + CoA + NAD+ -> CO2 + NADH + Propanoyl-CoA  (cytosol)
   Genes: (k141_32_23 and k141_98_86) or (k141_98_85 and k141_98_86)
   Rhea 33223, 33224; MetaNetX MNXR102133

7. Serine racemase, EC 5.1.1.10, 5.1.1.18
   L-Serine <-> D-Serine  (cytosol)
   Genes: k141_109_47 or k141_130_3
   Rhea 10980, 10981; KEGG R00589; MetaNetX MNXR104348

8. L-serine ammonia-lyase, EC 4.3.1.15, 4.3.1.17, 4.3.1.19
   L-Serine -> H+ + Ammonia + Pyruvate  (cytosol)
   Genes: k141_44_25
   Rhea 19169, 19170; KEGG R00220, R00223; MetaNetX MNXR104339

Genes: k141_32_29, k141_32_30, k141_60_224, k141_68_22, k141_30_95, k141_34_73, k141_118_54, k141_118_253, k141_118_251, k141_118_252, k141_98_85, k141_32_23, k141_98_86, k141_109_47, k141_130_3, k141_44_25